Glycine, serine, alanine, and threonine metabolism in Enterobacter sp MGH 8
Subsystem of AGORA2 Enterobacter sp MGH 8, a genome-scale metabolic model of Enterobacter sp MGH 8, version 2.01. It holds 22 reactions and 24 genes.

reaction | equation | compartment | EC | gene rule | PMID
AACTOOR: Aminoacetone:Oxygen Oxidoreductase (Deaminating) (Flavin-Containing) | ammonioacetone + H2O + O2 -> Hydrogen peroxide + methylglyoxal + Ammonium | cytosol | 1.4.3.21, 1.4.3.4, 1.4.3.6 | L354_RS13395 | -
ASPKi: aspartate kinase, irreversible | L-aspartate + ATP -> 4-Phospho-L-aspartate + ADP | cytosol | - | L354_RS02150 or L354_RS21630 or L354_RS19830 | -
ASAD: aspartate-semialdehyde dehydrogenase | L-Aspartate 4-semialdehyde + NADP+ + phosphate <-> 4-Phospho-L-aspartate + H+ + NADPH | cytosol | 1.2.1.11 | L354_RS03170 | -
CHOLD: choline dehydrogenase | Choline + NAD+ -> betaine aldehyde + H+ + NADH | cytosol | 1.1.1.-, 1.1.1.1 | L354_RS17495 | -
BETALDHx: betaine-aldehyde dehydrogenase | betaine aldehyde + H2O + NAD+ -> glycine betaine + 2 H+ + NADH | cytosol | 1.2.1.8 | L354_RS17490 | -
BETALDHy: betaine-aldehyde dehydrogenase | betaine aldehyde + H2O + NADP+ -> glycine betaine + 2 H+ + NADPH | cytosol | 1.2.1.8 | L354_RS17490 | -
HSDx: homoserine dehydrogenase (NADH) | L-homoserine + NAD+ <-> L-Aspartate 4-semialdehyde + H+ + NADH | cytosol | 1.1.1.3 | L354_RS19830 or L354_RS02150 | -
HSDy: homoserine dehydrogenase (NADPH) | L-homoserine + NADP+ <-> L-Aspartate 4-semialdehyde + H+ + NADPH | cytosol | 1.1.1.3 | L354_RS02150 or L354_RS19830 | -
HSK: homoserine kinase | ATP + L-homoserine -> ADP + H+ + O-phosphonato-L-homoserine(2-) | cytosol | 2.7.1.39 | L354_RS19825 | -
THRS: Threonine Synthase | H2O + O-phosphonato-L-homoserine(2-) -> phosphate + L-threonine | cytosol | 4.2.3.1 | L354_RS19820 | -
THRAi: Threonine aldolase | L-threonine -> Acetaldehyde + Glycine | cytosol | - | L354_RS15930 | -
GCCa: glycine-cleavage complex | Glycine + H+ + Lipoylprotein -> S-Aminomethyldihydrolipoylprotein + CO2 | cytosol | 1.4.4.2 | L354_RS05755 | -
GCCb: glycine cleavage complex | S-Aminomethyldihydrolipoylprotein + 5,6,7,8-Tetrahydrofolate -> Dihydrolipolprotein + 5,10-Methylenetetrahydrofolate + Ammonium | cytosol | 2.1.2.10 | L354_RS05750 and L354_RS05745 | -
GCCc: glycine-cleavage complex | Dihydrolipolprotein + NAD+ -> H+ + Lipoylprotein + NADH | cytosol | 1.8.1.4 | L354_RS19365 or (L354_RS05755 and L354_RS05750) or (L354_RS05750 and unknown genes | -
GHMT2r: Glycine Hydroxymethyltransferase, Reversible | L-serine + 5,6,7,8-Tetrahydrofolate <-> Glycine + H2O + 5,10-Methylenetetrahydrofolate | cytosol | 2.1.2.1 | L354_RS07530 | -
GLYATi: glycine C-acetyltransferase irreversible | Acetyl-CoA + Glycine -> L-2-amino-3-oxobutanoic acid + CoA | cytosol | - | L354_RS22335 | -
THRD: L-threonine dehydrogenase | NAD+ + L-threonine -> L-2-amino-3-oxobutanoic acid + H+ + NADH | cytosol | 1.1.1.103 | L354_RS22330 | -
THRD_L: L-Threonine Deaminase | L-threonine -> 2-Oxobutanoate + Ammonium | cytosol | 4.3.1.19 | L354_RS04560 or L354_RS02310 | -
PGCDr: 3-Phospho-D-glycerateNAD+ 2-oxidoreductase | 3-Phospho-D-glycerate + NAD+ <-> 3-phosphonatooxypyruvate(3-) + H+ + NADH | cytosol | 1.1.1.95 | L354_RS05710 or L354_RS02850 | -
PSERT: Phosphoserine Transaminase | 3-phosphonatooxypyruvate(3-) + L-glutamate -> 2-Oxoglutarate + O-Phospho-L-serine | cytosol | 2.6.1.52 | L354_RS15760 | -
PSP_L: Phosphoserine Phosphatase (L-Serine) | H2O + O-Phospho-L-serine -> phosphate + L-serine | cytosol | 3.1.3.3 | L354_RS19900 | -
SERD_D: d_Serine deaminase | D-serine -> Ammonium + Pyruvate | cytosol | 4.3.1.18 | L354_RS22875 | -

Genes: L354_RS13395, L354_RS03170, L354_RS02150, L354_RS21630, L354_RS19830, L354_RS17490, L354_RS17495, L354_RS05755, L354_RS05750, L354_RS05745, L354_RS19365, L354_RS07530, L354_RS22335, L354_RS19825, L354_RS05710, L354_RS02850, L354_RS15760, L354_RS19900, L354_RS22875, L354_RS15930, L354_RS22330, L354_RS04560, L354_RS02310, L354_RS19820